Fructose and mannose metabolism in Alistipes sp. CAG:435
Subsystem of 1262695.0 (lanl/friendlyNets), a genome-scale metabolic model of Alistipes sp. CAG:435. It holds 9 reactions and 9 genes.
The model file names no subsystems; reactions are grouped by the subsystem or pathway that their identifiers have in BiGG, VMH, KEGG or MetaCyc, so a group may be only a fragment of its pathway.

- D-fructose-1-phosphate <=> D-Glyceraldehyde + Glycerone-phosphate in the cytosol. D-Fructose 1-phosphate D-glyceraldehyde-3-phosphate-lyase (EC 4.1.2.13), encoded by CDD19596.1.
- L-Fucose <=> L-Fuculose in the cytosol. L-fucose aldose-ketose-isomerase (EC 5.3.1.25, 5.3.1.3), encoded by CDD17458.1.
- L-Rhamnose <=> L-Rhamnulose in the cytosol. L-Rhamnose ketol-isomerase (EC 5.3.1.14), encoded by CDD17591.1.
- L-Rhamnulose + ATP => L-Rhamnulose 1-phosphate + ADP + H+ in the cytosol. ATP:L-rhamnulose 1-phosphotransferase (EC 2.7.1.5), encoded by CDD17589.1.
- beta-L-Rhamnose <=> L-Rhamnulose in the cytosol. L-Rhamnose ketol-isomerase (EC 5.3.1.14), encoded by CDD17591.1.
- alpha-L-Rhamnose <=> L-Rhamnulose in the cytosol. L-Rhamnose ketol-isomerase (EC 5.3.1.14), encoded by CDD17591.1.
- D-mannose-6-phosphate <=> D-Mannose1-phosphate in the cytosol. D-Mannose 6-phosphate 1,6-phosphomutase (EC 5.4.2.8), encoded by CDD19657.1 or CDD16691.1 or CDD19659.1.
- GTP + D-Mannose1-phosphate => GDP-mannose + PPi in the cytosol. GTP:alpha-D-mannose-1-phosphate guanylyltransferase (EC 2.7.7.13), encoded by CDD18798.1 or CDD19226.1.
- GDP + D-Mannose1-phosphate => Phosphate + GDP-mannose in the cytosol. GDP:D-mannose-1-phosphate guanylyltransferase (EC 2.7.7.22), encoded by CDD18798.1 or CDD19226.1.